Lactobacillus rhamnosus E800 (Tjmoutinho/Lactobacillus): Vitamin B6 metabolism
Organism: Lacticaseibacillus rhamnosus
6 reactions and 4 genes.
The model file names no subsystems; reactions are grouped by the subsystem or pathway that their identifiers have in BiGG, VMH, KEGG or MetaCyc, so a group may be only a fragment of its pathway.

1. D-erythrose 4-phosphate:NAD+ oxidoreductase (rxn01331_c), EC 1.2.1.72
   H2O + NAD + D-Erythrose4-phosphate → NADH + 2 H+ + 4-Phosphoerythronate  (cytosol)
   Genes: 1457191_._3_._peg_._461

2. ATP:pyridoxal 5'-phosphotransferase (rxn00124_c), EC 2.7.1.35
   ATP + Pyridoxal ⇌ ADP + Pyridoxal phosphate + H+  (cytosol)
   Genes: 1457191_._3_._peg_._252 or 1457191_._3_._peg_._73

3. O-Phospho-4-hydroxy-L-threonine phospho-lyase (adding water) (rxn03446_c), EC 4.2.3.1
   H2O + 4-(Phosphonooxy)-threonine → Phosphate + 4-Hydroxy-L-threonine  (cytosol)
   Genes: 1457191_._3_._peg_._74

4. ATP:pyridoxine 5'-phosphotransferase (rxn01396_c), EC 2.7.1.-, 2.7.1.35
   ATP + Pyridoxol ⇌ ADP + H+ + Pyridoxine phosphate  (cytosol)
   Genes: 1457191_._3_._peg_._252 or 1457191_._3_._peg_._73

5. ATP:pyridoxal 5'-phosphotransferase (rxn01807_c), EC 2.7.1.35
   ATP + PM ⇌ ADP + H+ + Pyridoxamine phosphate  (cytosol)
   Genes: 1457191_._3_._peg_._252 or 1457191_._3_._peg_._73

6. Pyridoxal 5-phosphate synthase (rxn05144_c)
   L-Glutamine + Glyceraldehyde3-phosphate + D-Ribulose5-phosphate → 3 H2O + Phosphate + Pyridoxal phosphate + L-Glutamate + H+  (cytosol)

Genes: 1457191_._3_._peg_._461, 1457191_._3_._peg_._252, 1457191_._3_._peg_._73, 1457191_._3_._peg_._74